Cell Envelope Biosynthesis in Escherichia coli (genome 562.19202)
Subsystem of BiGGr 562_19202, a genome-scale metabolic model of Escherichia coli (genome 562.19202). It holds 54 reactions and 37 genes.
The model file names no subsystems; reactions are grouped by the subsystem or pathway that their identifiers have in BiGG, VMH, KEGG or MetaCyc, so a group may be only a fragment of its pathway.

- alpha-D-glucosamine 1-phosphate(1-) <=> alpha-D-glucosamine 6-phosphate(1-) in the cytosol. phosphoglucosamine mutase (EC 5.4.2.10), encoded by ABAFGPLL_00572.
- D-glutamate(1-) <=> L-glutamate(1-) in the cytosol. glutamate racemase (EC 5.1.1.3), encoded by ABAFGPLL_04302. Rhea 12813.
- acetyl-CoA(4-) + alpha-D-glucosamine 1-phosphate(1-) => N-acetyl-alpha-D-glucosamine 1-phosphate(2-) + coenzyme A(4-) + hydron in the cytosol. glucosamine-1-phosphate N-acetyltransferase (EC 2.3.1.157, 2.3.1.4), encoded by ABAFGPLL_00012. Rhea 13725.
- N-acetyl-alpha-D-glucosamine 1-phosphate(2-) + hydron + UTP(4-) => diphosphate(3-) + UDP-N-acetyl-alpha-D-glucosamine(2-) in the cytosol. UDP-N-acetylglucosamine diphosphorylase (EC 2.7.7.23), encoded by ABAFGPLL_00012. Rhea 13509.
- UDP-N-acetyl-alpha-D-glucosamine(2-) <=> UDP-N-acetyl-alpha-D-mannosamine(2-) in the cytosol. UDP-N-acetylglucosamine 2-epimerase (EC 5.1.3.14), encoded by ABAFGPLL_04498. Rhea 17213.
- water + 2 NAD(1-) + UDP-N-acetyl-alpha-D-mannosamine(2-) => 3 hydron + 2 NADH(2-) + UDP-N-acetyl-alpha-D-mannosaminouronate(3-) in the cytosol. UDP-N-acetyl-D-mannosamine oxidoreductase (EC 1.1.1.336), encoded by ABAFGPLL_04497. Rhea 25780.
- GDP-4-dehydro-6-deoxy-alpha-D-mannose(2-) + hydron + NADPH(4-) => GDP-beta-L-fucose(2-) + NADP(3-) in the cytosol. GDP-4-oxo-L-fucose reductase (EC 1.1.1.271), encoded by ABAFGPLL_01672. Rhea 18885.
- dTTP(4-) + D-glucopyranose 1-phosphate(2-) + hydron => dTDP-alpha-D-glucose(2-) + diphosphate(3-) in the cytosol. glucose-1-phosphate thymidylyltransferase (EC 2.7.7.24), encoded by ABAFGPLL_04495.
- dTDP-alpha-D-glucose(2-) => dTDP-4-dehydro-6-deoxy-alpha-D-glucose(2-) + water in the cytosol. dTDPglucose 4,6-dehydratase (EC 4.2.1.46), encoded by ABAFGPLL_01696. Rhea 17221.
- dTDP-4-dehydro-6-deoxy-alpha-D-glucose(2-) => dTDP-4-dehydro-beta-L-rhamnose(2-) in the cytosol. dTDP-4-dehydrorhamnose 3,5-epimerase (EC 5.1.3.13), encoded by GAP. Rhea 16969.
- dTDP-4-dehydro-beta-L-rhamnose(2-) + hydron + NADPH(4-) => dTDP-6-deoxy-beta-L-mannose(2-) + NADP(3-) in the cytosol. dTDP-4-dehydrorhamnose reductase (EC 1.1.1.133), encoded by GAP. Rhea 21796.
- hydron + NADPH(4-) + UDP-N-acetyl-3-O-(1-carboxylatovinyl)-alpha-D-glucosamine(3-) => NADP(3-) + UDP-N-acetyl-alpha-D-muramate(3-) in the cytosol. UDP-N-acetylenolpyruvoylglucosamine reductase (EC 1.3.1.98), encoded by ABAFGPLL_04297. Rhea 12248.
- L-alanine + ATP(4-) + UDP-N-acetyl-alpha-D-muramate(3-) => ADP(3-) + hydron + hydrogenphosphate + UDP-N-acetylmuramoyl-L-alaninate(3-) in the cytosol. UDP-N-acetylmuramoyl-L-alanine synthetase (EC 6.3.2.8), encoded by ABAFGPLL_03791.
- 2 D-alanine + ATP(4-) <=> ADP(3-) + D-alanyl-D-alanine zwitterion + hydron + hydrogenphosphate in the cytosol. D-alanine-D-alanine ligase (reversible) (EC 6.3.2.4), encoded by ABAFGPLL_03453 or ABAFGPLL_03790. Rhea 11224.
- D-alanyl-D-alanine zwitterion + ATP(4-) + UDP-N-acetyl-alpha-D-muramoyl-L-alanyl-D-gamma-glutamyl-meso-2,6-diaminoheptanedioate(4-) => ADP(3-) + hydron + hydrogenphosphate + UDP-N-acetylmuramoyl-L-alanyl-gamma-D-glutamyl-meso-2,6-diaminopimeloyl-D-alanyl-D-alaninate(4-) in the cytosol. UDP-N-acetylmuramoyl-L-alanyl-D-glutamyl-meso-2,6-diaminopimeloyl-D-alanyl-D-alanine synthetase (EC 6.3.2.10), encoded by ABAFGPLL_03796. Rhea 28374.
- D-glucopyranose 1-phosphate(2-) + hydron + UTP(4-) => diphosphate(3-) + UDP-alpha-D-glucose(2-) in the cytosol. UTP-glucose-1-phosphate uridylyltransferase (irreversible) (EC 2.7.7.64, 2.7.7.9), encoded by ABAFGPLL_01682.
- water + 2 NAD(1-) + UDP-alpha-D-glucose(2-) => 3 hydron + 2 NADH(2-) + UDP-alpha-D-glucuronate(3-) in the cytosol. UDPglucose 6-dehydrogenase (EC 1.1.1.22), encoded by ABAFGPLL_01695. Rhea 23596.
- GDP(3-) + hydron + alpha-D-mannose 1-phosphate(2-) => GDP-alpha-D-mannose(2-) + hydrogenphosphate in the cytosol. mannose-1-phosphate guanylyltransferase (GDP) (EC 2.7.7.22), encoded by ABAFGPLL_01691. Rhea 12905.
- GDP-alpha-D-mannose(2-) + water => GDP(3-) + hydron + D-mannopyranose in the cytosol. GDP-mannose mannosyl hydrolase, encoded by ABAFGPLL_01673. Rhea 28102.
- GDP-alpha-D-mannose(2-) + water => guanosine 5'-monophosphate(2-) + 2 hydron + alpha-D-mannose 1-phosphate(2-) in the cytosol. GDP-mannose phyrophosphatase (EC 3.6.1.-, 3.6.1.21), encoded by ABAFGPLL_01301. Rhea 27978.
- ditrans,polycis-undecaprenyl phosphate(2-) + UDP-alpha-D-glucose(2-) <=> alpha-D-glucosyl ditrans,polycis-undecaprenyl diphosphate(2-) + uridine 5'-monophosphate(2-) in the cytosol. undecaprenyl-phosphate glucose phosphotransferase, encoded by ABAFGPLL_01677. Rhea 28126.
- ditrans,polycis-undecaprenyl phosphate(2-) + UDP-N-acetylmuramoyl-L-alanyl-gamma-D-glutamyl-meso-2,6-diaminopimeloyl-D-alanyl-D-alaninate(4-) => undecaprenyldiphospho-N-acetylmuramoyl-L-alanyl-D-gamma-glutamyl-meso-2,6-diaminopimeloyl-D-alanyl-D-alanine(4-) + uridine 5'-monophosphate(2-) in the cytosol. phospho-N-acetylmuramoyl-pentapeptide-transferase (meso-2,6-diaminopimelate) (EC 2.7.8.13), encoded by ABAFGPLL_03795. Rhea 28386.
- UDP-N-acetyl-alpha-D-glucosamine(2-) + undecaprenyldiphospho-N-acetylmuramoyl-L-alanyl-D-gamma-glutamyl-meso-2,6-diaminopimeloyl-D-alanyl-D-alanine(4-) => hydron + undecaprenyldiphospho-N-acetyl-(N-acetylglucosaminyl)muramoyl-L-alanyl-D-gamma-glutamyl-meso-2,6-diaminopimeloyl-D-alanyl-D-alanine(4-) + UDP(3-) in the cytosol. UDP-N-acetylglucosamine-N-acetylmuramyl-(pentapeptide)pyrophosphoryl-undecaprenol N-acetylglucosamine transferase (EC 2.4.1.227), encoded by ABAFGPLL_03792. Rhea 31227.
- ATP(4-) + D-glutamate(1-) + UDP-N-acetylmuramoyl-L-alaninate(3-) => ADP(3-) + hydron + hydrogenphosphate + UDP-N-acetyl-alpha-D-muramoyl-L-alanyl-D-glutamate(4-) in the cytosol. UDP-N-acetylmuramoyl-L-alanyl-D-glutamate synthetase (EC 6.3.2.9), encoded by ABAFGPLL_03794.
- meso-2,6-diaminopimelic acid dizwitterion + ATP(4-) + UDP-N-acetyl-alpha-D-muramoyl-L-alanyl-D-glutamate(4-) => ADP(3-) + hydron + hydrogenphosphate + UDP-N-acetyl-alpha-D-muramoyl-L-alanyl-D-gamma-glutamyl-meso-2,6-diaminoheptanedioate(4-) in the cytosol. UDP-N-acetylmuramoyl-L-alanyl-D-glutamyl-meso-2,6-diaminopimelate synthetase (EC 6.3.2.13), encoded by ABAFGPLL_03797. Rhea 23676.
- UDP-N-acetyl-alpha-D-mannosaminouronate(3-) + N-acetyl-alpha-D-glucosaminyl-1-diphospho-ditrans,polycis-undecaprenol(2-) => hydron + UDP(3-) + beta-D-ManNAcA-(1->4)-alpha-D-GlcNAc-1-diphospho-ditrans,polycis-undecaprenol(3-) in the cytosol. UDP-N-acetyl-D-mannosaminuronic acid transferase (EC 2.4.1.180), encoded by ABAFGPLL_04489. Rhea 28366.
- UDP-N-acetyl-alpha-D-glucosamine(2-) + ditrans,polycis-undecaprenyl phosphate(2-) => uridine 5'-monophosphate(2-) + N-acetyl-alpha-D-glucosaminyl-1-diphospho-ditrans,polycis-undecaprenol(2-) in the cytosol. UDP-N-acetylglucosamine:undecaprenylphosphate N-acetylglucosamine -1-phosphate transferase, encoded by ABAFGPLL_04500. Rhea 28090.
- ATP(4-) [cytosol] + coenzyme A(4-) [cytosol] + hydron [periplasm] + hexadecanoate [periplasm] => adenosine 5'-monophosphate(2-) [cytosol] + hydron [cytosol] + palmitoyl-CoA(4-) [cytosol] + diphosphate(3-) [cytosol]. fatty-acid-CoA ligase (hexadecanoate transport via vectoral Co-A coupling), encoded by ABAFGPLL_02062 or ABAFGPLL_01954.
- water + palmitoyl-CoA(4-) => coenzyme A(4-) + hydron + hexadecanoate in the cytosol. fatty-acid-CoA thioesterase (hexadecanoate) (EC 3.1.2.2, 3.1.2.22), encoded by ABAFGPLL_03381. Rhea 16645.
- ATP(4-) [cytosol] + coenzyme A(4-) [cytosol] + hydron [periplasm] + octadecanoate [periplasm] => adenosine 5'-monophosphate(2-) [cytosol] + hydron [cytosol] + diphosphate(3-) [cytosol] + stearoyl-CoA(4-) [cytosol]. fatty-acid-CoA ligase (octadecanoate transport via vectoral Co-A coupling), encoded by ABAFGPLL_02062 or ABAFGPLL_01954.
- water + stearoyl-CoA(4-) => coenzyme A(4-) + hydron + octadecanoate in the cytosol. fatty-acid-CoA thioesterase (octadecanoate) (EC 3.1.2.2), encoded by ABAFGPLL_03381. Rhea 30139.
- ATP(4-) [cytosol] + coenzyme A(4-) [cytosol] + hydron [periplasm] + octanoate [periplasm] => adenosine 5'-monophosphate(2-) [cytosol] + hydron [cytosol] + octanoyl-CoA(4-) [cytosol] + diphosphate(3-) [cytosol]. fatty-acid-CoA ligase (octanoate transport via vectoral Co-A coupling), encoded by ABAFGPLL_01954 or ABAFGPLL_02062.
- water + octanoyl-CoA(4-) => coenzyme A(4-) + hydron + octanoate in the cytosol. fatty-acid-CoA thioesterase (octanoate), encoded by ABAFGPLL_03381. Rhea 30143.
- ATP(4-) [cytosol] + coenzyme A(4-) [cytosol] + hydron [periplasm] + hexanoate [periplasm] => adenosine 5'-monophosphate(2-) [cytosol] + hydron [cytosol] + hexanoyl-CoA(4-) [cytosol] + diphosphate(3-) [cytosol]. fatty-acid-CoA ligase (hexanoate transport via vectoral Co-A coupling), encoded by ABAFGPLL_01954 or ABAFGPLL_02062.
- water + hexanoyl-CoA(4-) => coenzyme A(4-) + hydron + hexanoate in the cytosol. fatty-acid-CoA thioesterase (hexanoate), encoded by ABAFGPLL_03381. Rhea 40115.
- ATP(4-) [cytosol] + coenzyme A(4-) [cytosol] + decanoate [periplasm] + hydron [periplasm] => adenosine 5'-monophosphate(2-) [cytosol] + decanoyl-CoA(4-) [cytosol] + hydron [cytosol] + diphosphate(3-) [cytosol]. fatty-acid-CoA ligase (decanoate transport via vectoral Co-A coupling), encoded by ABAFGPLL_01954 or ABAFGPLL_02062.
- decanoyl-CoA(4-) + water => coenzyme A(4-) + decanoate + hydron in the cytosol. fatty-acid-CoA thioesterase (decanoate) (EC 3.1.2.2), encoded by ABAFGPLL_03381. Rhea 40059.
- ATP(4-) [cytosol] + coenzyme A(4-) [cytosol] + dodecanoate [periplasm] + hydron [periplasm] => adenosine 5'-monophosphate(2-) [cytosol] + lauroyl-CoA(4-) [cytosol] + hydron [cytosol] + diphosphate(3-) [cytosol]. fatty-acid-CoA ligase (dodecanoate transport via vectoral Co-A coupling), encoded by ABAFGPLL_02062 or ABAFGPLL_01954.
- lauroyl-CoA(4-) + water => coenzyme A(4-) + dodecanoate + hydron in the cytosol. fatty-acid-CoA thioesterase (dodecanoate) (EC 3.1.2.2), encoded by ABAFGPLL_03381. Rhea 30135.
- ATP(4-) [cytosol] + coenzyme A(4-) [cytosol] + hydron [periplasm] + tetradecanoate [periplasm] => adenosine 5'-monophosphate(2-) [cytosol] + hydron [cytosol] + diphosphate(3-) [cytosol] + myristoyl-CoA(4-) [cytosol]. fatty-acid-CoA ligase (tetradecanoate transport via vectoral Co-A coupling), encoded by ABAFGPLL_02062 or ABAFGPLL_01954.
- water + myristoyl-CoA(4-) => coenzyme A(4-) + hydron + tetradecanoate in the cytosol. fatty-acid-CoA thioesterase (tetradecanoate) (EC 3.1.2.2), encoded by ABAFGPLL_03381. Rhea 40119.
- ATP(4-) [cytosol] + coenzyme A(4-) [cytosol] + hydron [periplasm] + oleate [periplasm] => adenosine 5'-monophosphate(2-) [cytosol] + hydron [cytosol] + oleoyl-CoA(4-) [cytosol] + diphosphate(3-) [cytosol]. fatty-acid-CoA ligase (octadecenoate transport via vectoral Co-A coupling), encoded by ABAFGPLL_01954 or ABAFGPLL_02062.
- water + oleoyl-CoA(4-) => coenzyme A(4-) + hydron + oleate in the cytosol. fatty-acid-CoA thioesterase (octadecenoate), encoded by ABAFGPLL_03381. Rhea 40139.
- ATP(4-) [cytosol] + coenzyme A(4-) [cytosol] + hydron [periplasm] + myristoleate [periplasm] => adenosine 5'-monophosphate(2-) [cytosol] + hydron [cytosol] + diphosphate(3-) [cytosol] + (9Z)-myristoleoyl-CoA(4-) [cytosol]. fatty-acid-CoA ligase (tetradecenoate transport via vectoral Co-A coupling), encoded by ABAFGPLL_02062 or ABAFGPLL_01954.
- water + (9Z)-myristoleoyl-CoA(4-) => coenzyme A(4-) + hydron + myristoleate in the cytosol. fatty-acid-CoA thioesterase (tetradecenoate), encoded by ABAFGPLL_03381. Rhea 40135.
- ATP(4-) [cytosol] + coenzyme A(4-) [cytosol] + hydron [periplasm] + palmitoleate [periplasm] => adenosine 5'-monophosphate(2-) [cytosol] + hydron [cytosol] + palmitoleoyl-CoA(4-) [cytosol] + diphosphate(3-) [cytosol]. fatty-acid-CoA ligase (hexadecenoate transport via vectoral Co-A coupling), encoded by ABAFGPLL_01954 or ABAFGPLL_02062.
- water + palmitoleoyl-CoA(4-) => coenzyme A(4-) + hydron + palmitoleate in the cytosol. fatty-acid-CoA thioesterase (hexadecenoate), encoded by ABAFGPLL_03381. Rhea 40131.
- beta-D-fructofuranose 6-phosphate(2-) + L-glutamine => alpha-D-glucosamine 6-phosphate(1-) + L-glutamate(1-) in the cytosol. glutamine-fructose-6-phosphate transaminase (EC 2.6.1.16), encoded by ABAFGPLL_00013.
- ethanolaminium(1+) => acetaldehyde + ammonium in the cytosol. Ethanolamine ammonia-lyase (EC 4.3.1.7), encoded by ABAFGPLL_01318 and ABAFGPLL_01319. Rhea 15313.
- water + 1D-myo-inositol 1-phosphate(2-) => myo-inositol + hydrogenphosphate in the cytosol. myo-inositol 1-phosphatase (EC 3.1.3.25), encoded by ABAFGPLL_01226. Rhea 27670.
- water + ditrans,polycis-undecaprenyl diphosphate(3-) => hydron + hydrogenphosphate + ditrans,polycis-undecaprenyl phosphate(2-) in the cytosol. undecaprenyl-diphosphatase, encoded by ABAFGPLL_03021 or ABAFGPLL_02543 or ABAFGPLL_00692. Rhea 28094.
- water + ditrans,polycis-undecaprenyl diphosphate(3-) => hydron + hydrogenphosphate + ditrans,polycis-undecaprenyl phosphate(2-) in the periplasm. undecaprenyl-diphosphatase (periplasm), encoded by ABAFGPLL_02543 or ABAFGPLL_00692 or ABAFGPLL_03021. Rhea 28094.
- 5-dehydro-4-deoxy-D-glucuronate => 3-deoxy-D-glycero-hexo-2,5-diulosonate in the cytosol. 5-keto-4-deoxyuronate isomerase, encoded by ABAFGPLL_00934. Rhea 23896.
- UDP-alpha-D-galactose(2-) => UDP-alpha-D-galactofuranose(2-) in the cytosol. UDPgalactopyranose mutase (EC 5.4.99.9), encoded by GAP. Rhea 24132.

Genes: ABAFGPLL_00572, ABAFGPLL_00012, ABAFGPLL_04302, ABAFGPLL_04498, ABAFGPLL_01672, ABAFGPLL_04495, ABAFGPLL_01696, ABAFGPLL_04297, ABAFGPLL_03795, ABAFGPLL_03792, ABAFGPLL_01682, ABAFGPLL_03797, ABAFGPLL_03791, ABAFGPLL_03794, ABAFGPLL_03796, ABAFGPLL_00013, ABAFGPLL_01318, ABAFGPLL_01319, ABAFGPLL_01691, ABAFGPLL_01226, ABAFGPLL_01695, ABAFGPLL_04497, ABAFGPLL_04489, ABAFGPLL_04500, ABAFGPLL_02062, ABAFGPLL_01954, ABAFGPLL_03021, ABAFGPLL_02543, ABAFGPLL_00692, ABAFGPLL_03381, ABAFGPLL_01673, ABAFGPLL_03453, ABAFGPLL_03790, ABAFGPLL_00934, ABAFGPLL_01301, ABAFGPLL_01677, GAP